iJL208 with inactive CHTNDAe (jclachance/iJL208): tRNA Charging
Organism: an organism or community that the file does not name
22 reactions and 26 genes.

reaction | equation | compartment | EC | gene rule | PMID
ALATRS: Alanyl-tRNA synthetase | L-Alanine + ATP + tRNA(Ala) → L-Alanyl-tRNA(Ala) + AMP + Diphosphate | cytosol | 6.1.1.7 | alaS [Mfl613] | -
ARGTRS: Arginyl-tRNA synthetase | L-Arginine + ATP + tRNA(Arg) → AMP + L-Arginyl-tRNA(Arg) + Diphosphate | cytosol | 6.1.1.19 | argS [Mfl554] | -
ASNTRAT: aspartyl-tRNA(Asn) amidotransferase | L-Aspartyl-tRNA(Asn) + ATP + L-Glutamine + H2O → ADP + L-Asparaginyl-tRNA(Asn) + L-Glutamate + H+ + Phosphate | cytosol | 6.3.5.6 | Mfl161 and gatA [Mfl162] | - Closed in the default model.
GLUTRS: Glutamyl-tRNA synthetase | ATP + L-Glutamate + tRNA (Glu) → AMP + L-Glutamyl-tRNA(Glu) + Diphosphate | cytosol | 6.1.1, 6.1.1.17, 6.1.1.24 | gltX [Mfl651] | -
ASNTRS: Asparaginyl-tRNA synthetase | L-Asparagine + ATP + tRNA(Asn) → AMP + L-Asparaginyl-tRNA(Asn) + Diphosphate | cytosol | 6.1.1.22 | Mfl480 | -
ASPTRS: Aspartyl-tRNA synthetase | L-Aspartate + ATP + tRNA(Asp) → AMP + L-Aspartyl-tRNA(Asp) + Diphosphate | cytosol | 6.1.1.12, 6.1.1.23 | aspS [Mfl365] | -
CYSTRS: Cysteinyl-tRNA synthetase | ATP + L-Cysteine + tRNA(Cys) → AMP + L-Cysteinyl-tRNA(Cys) + Diphosphate | cytosol | 6.1.1.15, 6.1.1.16 | cysS [Mfl087] | -
GLNTRAT: glutamyl-tRNA(Gln) amidotransferase | ATP + L-Glutamine + L-Glutamyl-tRNA(Gln) + H2O → ADP + L-Glutaminyl-tRNA(Gln) + L-Glutamate + H+ + Phosphate | cytosol | 6.3.5.7 | Mfl161 and gatA [Mfl162] and gatB [Mfl163] | -
GLYTRS: Glycyl-tRNA synthetase | ATP + Glycine + tRNA(Gly) → AMP + Glycyl-tRNA(Gly) + Diphosphate | cytosol | 6.1.1.14 | Mfl268 | -
HISTRS: Histidyl-tRNA synthetase | ATP + L-Histidine + tRNA(His) → AMP + L-Histidyl-tRNA(His) + Diphosphate | cytosol | 6.1.1.21 | hisS [Mfl366] | -
ILETRS: Isoleucyl-tRNA synthetase | ATP + L-Isoleucine + tRNA(Ile) → AMP + L-Isoleucyl-tRNA(Ile) + Diphosphate | cytosol | 6.1.1.5 | ileS [Mfl389] | -
LEUTRS: Leucyl-tRNA synthetase | ATP + L-Leucine + tRNA(Leu) → AMP + L-Leucyl-tRNA(Leu) + Diphosphate | cytosol | 6.1.1.4 | leuS [Mfl490] | -
LYSTRS: Lysyl-tRNA synthetase | ATP + L-Lysine + tRNA(Lys) → AMP + L-Lysine-tRNA (Lys) + Diphosphate | cytosol | 6.1.1.6 | Mfl673 or lysS [Mfl030] | -
METTRS: Methionyl-tRNA synthetase | ATP + L-Methionine + tRNA(Met) → AMP + L-Methionyl-tRNA (Met) + Diphosphate | cytosol | 6.1.1.10 | Mfl036 | -
FMETTRS: Methionyl-tRNA formyltransferase | 10-Formyltetrahydrofolate + L-Methionyl-tRNA (Met) → N-Formylmethionyl-tRNA + H+ + 5,6,7,8-Tetrahydrofolate | cytosol | 2.1.2.9 | fmt [Mfl409] | -
PHETRS: Phenylalanyl-tRNA synthetase | ATP + L-Phenylalanine + tRNA(Phe) → AMP + L-Phenylalanyl-tRNA(Phe) + Diphosphate | cytosol | 6.1.1.20 | (pheT [Mfl398] and Mfl589) and pheS [Mfl399] | -
PROTRS: Prolyl-tRNA synthetase | ATP + L-Proline + tRNA(Pro) → AMP + Diphosphate + L-Prolyl-tRNA(Pro) | cytosol | 6.1.1.15 | proS [Mfl476] | -
SERTRS: Seryl-tRNA synthetase | ATP + L-Serine + tRNA(Ser) → AMP + Diphosphate + L-Seryl-tRNA(Ser) | cytosol | 6.1.1.11 | serS [Mfl017] | -
THRTRS: Threonyl-tRNA synthetase | ATP + L-Threonine + tRNA(Thr) → AMP + Diphosphate + L-Threonyl-tRNA(Thr) | cytosol | 6.1.1.3 | Mfl177 | -
TRPTRS: Tryptophanyl-tRNA synthetase | ATP + tRNA(Trp) + L-Tryptophan → AMP + Diphosphate + L-Tryptophanyl-tRNA(Trp) | cytosol | 6.1.1.2 | trpS [Mfl192] | -
TYRTRS: tyrosyl-tRNA synthetase | ATP + tRNA(Tyr) + L-Tyrosine → AMP + Diphosphate + L-Tyrosyl-tRNA(Tyr) | cytosol | 6.1.1.1 | tyrS [Mfl587] | -
VALTRS: Valyl-tRNA synthetase | ATP + tRNA(Val) + L-Valine → AMP + Diphosphate + L-Valyl-tRNA(Val) | cytosol | 6.1.1.9 | valS [Mfl355] | -

Genes: alaS, argS, Mfl161, gatA, Mfl480, aspS, cysS, fmt, gatB, gltX, Mfl268, hisS, ileS, leuS, Mfl673, lysS, Mfl036, pheT, Mfl589, pheS, proS, serS, Mfl177, trpS, tyrS, valS